Biosynthesis of nucleotide sugars - Phytobacter sp. MRY16-398
KEGG pathway mety01250
Organism: Phytobacter sp. MRY16-398 (Prokaryotes > Bacteria > Enterobacteria > Phytobacter)
Genes are placed on KEGG's reference pathway by orthology. The organism may not use every step.
Class: Pathway map

[UDP-MurNAc biosynthesis, Fru-6P => UDP-MurNAc (module M00995, complete in this genome)]
(1) D-Fructose 6-phosphate => D-Glucosamine 6-phosphate. L-Glutamine + D-Fructose 6-phosphate <=> L-Glutamate + D-Glucosamine 6-phosphate (R00768, EC 2.6.1.16). Catalysed by glutamine---fructose-6-phosphate transaminase (isomerizing): glmS (MRY16398_56380).
(2) D-Glucosamine 6-phosphate => alpha-D-Glucosamine 1-phosphate. alpha-D-Glucosamine 1-phosphate <=> D-Glucosamine 6-phosphate (R02060, EC 5.4.2.10). Catalysed by phosphoglucosamine mutase: glmM (MRY16398_05970).
(3) alpha-D-Glucosamine 1-phosphate => N-Acetyl-alpha-D-glucosamine 1-phosphate. Acetyl-CoA + alpha-D-Glucosamine 1-phosphate <=> CoA + N-Acetyl-alpha-D-glucosamine 1-phosphate (R05332, EC 2.3.1.157). Catalysed by bifunctional UDP-N-acetylglucosamine pyrophosphorylase / glucosamine-1-phosphate N-acetyltransferase: glmU (MRY16398_56370).
(4) N-Acetyl-alpha-D-glucosamine 1-phosphate => UDP-N-acetyl-alpha-D-glucosamine. UTP + N-Acetyl-alpha-D-glucosamine 1-phosphate <=> Diphosphate + UDP-N-acetyl-alpha-D-glucosamine (R00416, EC 2.7.7.23). Catalysed by bifunctional UDP-N-acetylglucosamine pyrophosphorylase / glucosamine-1-phosphate N-acetyltransferase: glmU.
(5) UDP-N-acetyl-alpha-D-glucosamine => UDP-N-acetyl-3-(1-carboxyvinyl)-D-glucosamine. Phosphoenolpyruvate + UDP-N-acetyl-alpha-D-glucosamine <=> UDP-N-acetyl-3-(1-carboxyvinyl)-D-glucosamine + Orthophosphate (R00660, EC 2.5.1.7). Catalysed by UDP-N-acetylglucosamine 1-carboxyvinyltransferase: murA (MRY16398_05840).
(6) UDP-N-acetyl-3-(1-carboxyvinyl)-D-glucosamine => UDP-N-acetylmuramate. UDP-N-acetylmuramate + NAD+ <=> UDP-N-acetyl-3-(1-carboxyvinyl)-D-glucosamine + NADH + H+ (R03191, EC 1.3.1.98). Catalysed by UDP-N-acetylmuramate dehydrogenase: murB (MRY16398_53900). Alternatively: UDP-N-acetylmuramate + NADP+ <=> UDP-N-acetyl-3-(1-carboxyvinyl)-D-glucosamine + NADPH + H+ (R03192, EC 1.3.1.98). Catalysed by UDP-N-acetylmuramate dehydrogenase: murB.

[ADP-LDmanHep biosynthesis, sedoheptulose-7P => ADP-LDmanHep (module M00064, complete in this genome)]
(1) Sedoheptulose 7-phosphate <=> D-glycero-beta-D-manno-Heptose 7-phosphate (R05645, EC 5.3.1.28). Catalysed by D-sedoheptulose 7-phosphate isomerase: gmhA (MRY16398_45490).
(2) D-glycero-beta-D-manno-Heptose 7-phosphate => D-glycero-beta-D-manno-Heptose 1,7-bisphosphate. ATP + D-glycero-beta-D-manno-Heptose 7-phosphate <=> ADP + D-glycero-beta-D-manno-Heptose 1,7-bisphosphate (R05646, EC 2.7.1.167). Catalysed by D-beta-D-heptose 7-phosphate kinase / D-beta-D-heptose 1-phosphate adenosyltransferase: hldE (MRY16398_07270).
(3) D-glycero-beta-D-manno-Heptose 1,7-bisphosphate => D-glycero-beta-D-manno-Heptose 1-phosphate. D-glycero-beta-D-manno-Heptose 1,7-bisphosphate + H2O <=> D-glycero-beta-D-manno-Heptose 1-phosphate + Orthophosphate (R05647, EC 3.1.3.82). Catalysed by D-glycero-D-manno-heptose 1,7-bisphosphate phosphatase: gmhB (MRY16398_45980).
(4) D-glycero-beta-D-manno-Heptose 1-phosphate => ADP-D-glycero-beta-D-manno-heptose. ATP + D-glycero-beta-D-manno-Heptose 1-phosphate <=> Diphosphate + ADP-D-glycero-beta-D-manno-heptose (R05644, EC 2.7.7.70). Catalysed by D-beta-D-heptose 7-phosphate kinase / D-beta-D-heptose 1-phosphate adenosyltransferase: hldE.
(5) ADP-D-glycero-beta-D-manno-heptose <=> ADP-L-glycero-beta-D-manno-heptose (R05176, EC 5.1.3.20). Catalysed by ADP-L-glycero-D-manno-heptose 6-epimerase: hldD (MRY16398_01320).

[CMP-KDO biosynthesis, ribulose-5P => CMP-KDO (module M00063, complete in this genome)]
(1) D-Ribulose 5-phosphate => D-Arabinose 5-phosphate. D-Arabinose 5-phosphate <=> D-Ribulose 5-phosphate (R01530, EC 5.3.1.13). Catalysed by arabinose-5-phosphate isomerase: MRY16398_05760.
(2) D-Arabinose 5-phosphate => 3-Deoxy-D-manno-octulosonate 8-phosphate. 3-Deoxy-D-manno-octulosonate 8-phosphate + Orthophosphate <=> Phosphoenolpyruvate + D-Arabinose 5-phosphate + H2O (R03254, EC 2.5.1.55). Catalysed by 2-dehydro-3-deoxyphosphooctonate aldolase (KDO 8-P synthase): kdsA (MRY16398_31200).
(3) 3-Deoxy-D-manno-octulosonate 8-phosphate => 3-Deoxy-D-manno-octulosonate. 3-Deoxy-D-manno-octulosonate 8-phosphate + H2O <=> 3-Deoxy-D-manno-octulosonate + Orthophosphate (R03350, EC 3.1.3.45). Catalysed by 3-deoxy-D-manno-octulosonate 8-phosphate phosphatase (KDO 8-P phosphatase): MRY16398_05750.
(4) 3-Deoxy-D-manno-octulosonate => CMP-3-deoxy-D-manno-octulosonate. CTP + 3-Deoxy-D-manno-octulosonate <=> Diphosphate + CMP-3-deoxy-D-manno-octulosonate (R03351, EC 2.7.7.38). Catalysed by 3-deoxy-manno-octulosonate cytidylyltransferase (CMP-KDO synthetase): kdsB (MRY16398_38160).

[Und-P-alpha-L-Ara4N biosynthesis, UDP-Glc => UDP-L-Ara4FN => Und-P-alpha-L-Ara4N (module M00761, complete in this genome)]
(1) UDP-glucose => UDP-glucuronate. UDP-glucose + H2O + 2 NAD+ <=> UDP-glucuronate + 2 NADH + 2 H+ (R00286, EC 1.1.1.22). Catalysed by UDPglucose 6-dehydrogenase: MRY16398_18170.
(2) UDP-glucuronate => UDP-L-Ara4O. UDP-glucuronate + NAD+ <=> UDP-L-Ara4O + CO2 + NADH + H+ (R07658, EC 1.1.1.305). Catalysed by UDP-4-amino-4-deoxy-L-arabinose formyltransferase / UDP-glucuronic acid dehydrogenase (UDP-4-keto-hexauronic acid decarboxylating): arnA (MRY16398_42510).
(3) UDP-L-Ara4O => UDP-L-Ara4N. UDP-L-Ara4O + L-Glutamate <=> UDP-L-Ara4N + 2-Oxoglutarate (R07659, EC 2.6.1.87). Catalysed by UDP-4-amino-4-deoxy-L-arabinose-oxoglutarate aminotransferase: arnB (MRY16398_42490).
(4) UDP-L-Ara4N => UDP-L-Ara4FN. 10-Formyltetrahydrofolate + UDP-L-Ara4N <=> Tetrahydrofolate + UDP-L-Ara4FN (R07660, EC 2.1.2.13). Catalysed by UDP-4-amino-4-deoxy-L-arabinose formyltransferase / UDP-glucuronic acid dehydrogenase (UDP-4-keto-hexauronic acid decarboxylating): arnA.
(5) UDP-L-Ara4FN => Undecaprenyl phosphate alpha-L-Ara4FN. UDP-L-Ara4FN + di-trans,poly-cis-Undecaprenyl phosphate <=> Undecaprenyl phosphate alpha-L-Ara4FN + UDP (R07661, EC 2.4.2.53). Catalysed by undecaprenyl-phosphate 4-deoxy-4-formamido-L-arabinose transferase: arnC (MRY16398_42500).
(6) Undecaprenyl phosphate alpha-L-Ara4FN => Undecaprenyl phosphate alpha-L-Ara4N. Undecaprenyl phosphate alpha-L-Ara4FN + H2O <=> Undecaprenyl phosphate alpha-L-Ara4N + Formate (R07662, EC 3.5.1.-). Catalysed by undecaprenyl phosphate-alpha-L-ara4FN deformylase: arnD (MRY16398_42520).

[dTDP-L-Rha biosynthesis, Glc-1P => dTDP-L-Rha (module M00793, complete in this genome)]
(1) D-Glucose 1-phosphate => dTDP-glucose. dTTP + D-Glucose 1-phosphate <=> Diphosphate + dTDP-glucose (R02328, EC 2.7.7.24). Catalysed by glucose-1-phosphate thymidylyltransferase: MRY16398_18010.
(2) dTDP-glucose => dTDP-4-oxo-6-deoxy-D-glucose. dTDP-glucose <=> dTDP-4-oxo-6-deoxy-D-glucose + H2O (R06513, EC 4.2.1.46). Catalysed by dTDP-glucose 4,6-dehydratase: rmlB (MRY16398_18000).
(3) dTDP-4-oxo-6-deoxy-D-glucose <=> dTDP-4-dehydro-beta-L-rhamnose (R06514, EC 5.1.3.13). Catalysed by dTDP-4-dehydrorhamnose 3,5-epimerase: MRY16398_18030.
(4) dTDP-4-dehydro-beta-L-rhamnose => dTDP-L-rhamnose. dTDP-L-rhamnose + NADP+ <=> dTDP-4-dehydro-beta-L-rhamnose + NADPH + H+ (R02777, EC 1.1.1.133). Catalysed by dTDP-4-dehydrorhamnose reductase: MRY16398_18020.

[dTDP-D-Fuc4NAc biosynthesis, Glc-1P => dTDP-D-Fuc4NAc (module M01025, complete in this genome)]
(1) D-Glucose 1-phosphate => dTDP-glucose. Reaction R02328 (MRY16398_18010), as in step 1 of module M00793.
(2) dTDP-glucose => dTDP-4-oxo-6-deoxy-D-glucose. Reaction R06513 (rmlB), as in step 2 of module M00793.
(3) dTDP-4-oxo-6-deoxy-D-glucose => dTDP-4-amino-4,6-dideoxy-D-galactose. dTDP-4-amino-4,6-dideoxy-D-galactose + 2-Oxoglutarate <=> dTDP-4-oxo-6-deoxy-D-glucose + L-Glutamate (R04438, EC 2.6.1.59). Catalysed by dTDP-4-amino-4,6-dideoxygalactose transaminase: wecE (MRY16398_54520).
(4) dTDP-4-amino-4,6-dideoxy-D-galactose => dTDP-4-acetamido-4,6-dideoxy-alpha-D-galactose. Acetyl-CoA + dTDP-4-amino-4,6-dideoxy-D-galactose <=> CoA + dTDP-4-acetamido-4,6-dideoxy-alpha-D-galactose (R10142, EC 2.3.1.210). Catalysed by dTDP-4-amino-4,6-dideoxy-D-galactose acyltransferase: wecD (MRY16398_54530).

[UDP-Glc biosynthesis, Glc => UDP-Glc (module M00549, complete in this genome)]
(1) alpha-D-Glucose => alpha-D-Glucose 6-phosphate. ATP + alpha-D-Glucose <=> ADP + alpha-D-Glucose 6-phosphate (R01786, EC 2.7.1.2). Catalysed by glucokinase: glk (MRY16398_14890).
(2) alpha-D-Glucose 6-phosphate => D-Glucose 1-phosphate. D-Glucose 1-phosphate <=> alpha-D-Glucose 6-phosphate (R00959, EC 5.4.2.2). Catalysed by phosphoglucomutase: MRY16398_40540.
(3) D-Glucose 1-phosphate => UDP-glucose. UTP + D-Glucose 1-phosphate <=> Diphosphate + UDP-glucose (R00289, EC 2.7.7.9). Catalysed by UTP--glucose-1-phosphate uridylyltransferase: galU (MRY16398_09520), galF (MRY16398_17990), galU (MRY16398_30890).

[GDP-Man biosynthesis, Fru-6P => GDP-Man (module M01000, complete in this genome)]
(1) D-Fructose 6-phosphate <=> D-Mannose 6-phosphate. D-Mannose 6-phosphate <=> D-Fructose 6-phosphate (R00772, EC 5.3.1.8). Catalysed by mannose-6-phosphate isomerase: manA (MRY16398_15260), MRY16398_23860.
(2) D-Mannose 6-phosphate <=> D-Mannose 1-phosphate (R01818, EC 5.4.2.8). Catalysed by phosphomannomutase: MRY16398_17930.
(3) D-Mannose 1-phosphate => GDP-mannose. GTP + D-Mannose 1-phosphate <=> Diphosphate + GDP-mannose (R00885, EC 2.7.7.13). Catalysed by mannose-1-phosphate guanylyltransferase: manB (MRY16398_17920).

[UDP-Gal biosynthesis, Gal => UDP-Gal (module M00554, complete in this genome)]
(1) alpha-D-Galactose => alpha-D-Galactose 1-phosphate. ATP + alpha-D-Galactose <=> ADP + alpha-D-Galactose 1-phosphate (R01092, EC 2.7.1.6). Catalysed by galactokinase: galK (MRY16398_25310), galK (MRY16398_40120).
(2) alpha-D-Galactose 1-phosphate => UDP-alpha-D-galactose. UDP-glucose + alpha-D-Galactose 1-phosphate <=> D-Glucose 1-phosphate + UDP-alpha-D-galactose (R00955, EC 2.7.7.12). Catalysed by UDPglucose--hexose-1-phosphate uridylyltransferase: galT (MRY16398_25320), galT (MRY16398_40110).

[GDP-L-Fuc biosynthesis, GDP-Man => GDP-L-Fuc (module M01016, complete in this genome)]
(1) GDP-mannose => GDP-4-dehydro-6-deoxy-D-mannose. GDP-mannose <=> GDP-4-dehydro-6-deoxy-D-mannose + H2O (R00888, EC 4.2.1.47). Catalysed by GDPmannose 4,6-dehydratase: gmd (MRY16398_17880).
(2) GDP-4-dehydro-6-deoxy-D-mannose => GDP-L-fucose. GDP-L-fucose + NADP+ <=> GDP-4-dehydro-6-deoxy-D-mannose + NADPH + H+ (R05692, EC 1.1.1.271). Catalysed by GDP-L-fucose synthase: fcl (MRY16398_17890).

[UDP-ManNAcA biosynthesis, UDP-GlcNAc => UDP-ManNAcA (module M01014, complete in this genome)]
(1) UDP-N-acetyl-alpha-D-glucosamine <=> UDP-N-acetyl-D-mannosamine (R00420, EC 5.1.3.14). Catalysed by UDP-N-acetylglucosamine 2-epimerase (non-hydrolysing): wecB (MRY16398_54550).
(2) UDP-N-acetyl-D-mannosamine => UDP-N-acetyl-D-mannosaminouronate. UDP-N-acetyl-D-mannosamine + 2 NAD+ + H2O <=> UDP-N-acetyl-D-mannosaminouronate + 2 NADH + 2 H+ (R03317, EC 1.1.1.336). Catalysed by UDP-N-acetyl-D-mannosaminuronic acid dehydrogenase: wecC (MRY16398_54540).

[GDP-DDmanHep biosynthesis, sedoheptulose-7P => GDP-DDmanHep (module M01028, partly present)]
(1) Sedoheptulose 7-phosphate <=> D-glycero-alpha-D-manno-Heptose 7-phosphate (R09769, EC 5.3.1.28). Catalysed by D-sedoheptulose 7-phosphate isomerase: gmhA.
(2) D-glycero-alpha-D-manno-Heptose 7-phosphate => D-glycero-alpha-D-manno-Heptose 1,7-bisphosphate. Reaction R09770. No gene is listed for this step.
(3) D-glycero-alpha-D-manno-Heptose 1,7-bisphosphate => D-glycero-alpha-D-manno-Heptose 1-phosphate. D-glycero-alpha-D-manno-Heptose 1,7-bisphosphate + H2O <=> D-glycero-alpha-D-manno-Heptose 1-phosphate + Orthophosphate (R09771, EC 3.1.3.83). Catalysed by D-glycero-D-manno-heptose 1,7-bisphosphate phosphatase: gmhB.
(4) D-glycero-alpha-D-manno-Heptose 1-phosphate => GDP-D-glycero-alpha-D-manno-heptose. Reaction R09772. No gene is listed for this step.

[Further reactions]
  1,6-Anhydro-N-acetyl-beta-muramate => N-Acetylmuramic acid 6-phosphate. ATP + 1,6-Anhydro-N-acetyl-beta-muramate + H2O <=> ADP + N-Acetylmuramic acid 6-phosphate (R12755, EC 2.7.1.170). Catalysed by anhydro-N-acetylmuramic acid kinase: anmK (MRY16398_23650).
  N-Acetyl-D-glucosamine => N-Acetyl-D-glucosamine 6-phosphate. ATP + N-Acetyl-D-glucosamine <=> ADP + N-Acetyl-D-glucosamine 6-phosphate (R01201, EC 2.7.1.59). Catalysed by N-acetylglucosamine kinase: nagK (MRY16398_21580).
  UDP-glucuronate <=> UDP-D-galacturonate (R01385, EC 5.1.3.6). Catalysed by UDP-glucuronate 4-epimerase: MRY16398_18180.
  UDP-glucose <=> UDP-alpha-D-galactose (R00291, EC 5.1.3.2). Catalysed by UDP-glucose 4-epimerase: galE (MRY16398_40100).
  D-Glucose 1-phosphate => ADP-glucose. ATP + D-Glucose 1-phosphate <=> Diphosphate + ADP-glucose (R00948, EC 2.7.7.27). Catalysed by glucose-1-phosphate adenylyltransferase: glgC (MRY16398_03700).
  alpha-D-Glucose 6-phosphate <=> D-Fructose 6-phosphate (R13199, EC 5.3.1.9). Catalysed by glucose-6-phosphate isomerase: pgi (MRY16398_53310).
  D-Fructose => D-Fructose 6-phosphate. ATP + D-Fructose <=> ADP + D-Fructose 6-phosphate (R00760, EC 2.7.1.4). Catalysed by fructokinase: MRY16398_00970, MRY16398_07860, MRY16398_15170, mak (MRY16398_44530).

[Modules complete in this genome]
  CMP-KDO biosynthesis, ribulose-5P => CMP-KDO (M00063)
  ADP-LDmanHep biosynthesis, sedoheptulose-7P => ADP-LDmanHep (M00064)
  UDP-Glc biosynthesis, Glc => UDP-Glc (M00549)
  Und-P-alpha-L-Ara4N biosynthesis, UDP-Glc => UDP-L-Ara4FN => Und-P-alpha-L-Ara4N (M00761)
  UDP-Gal biosynthesis, Gal => UDP-Gal (M00554)
  dTDP-L-Rha biosynthesis, Glc-1P => dTDP-L-Rha (M00793)
  UDP-GlcNAc biosynthesis, prokaryotes, Fru-6P => UDP-GlcNAc (M00909)
  UDP-MurNAc biosynthesis, Fru-6P => UDP-MurNAc (M00995)
  GDP-L-Fuc biosynthesis, GDP-Man => GDP-L-Fuc (M01016)
  UDP-GlcA/GalA biosynthesis, UDP-Glc => UDP-GlcA => UDP-GalA (M00999)
  UDP-ManNAcA biosynthesis, UDP-GlcNAc => UDP-ManNAcA (M01014)
  dTDP-D-Fuc4NAc biosynthesis, Glc-1P => dTDP-D-Fuc4NAc (M01025)
  GDP-Man biosynthesis, Fru-6P => GDP-Man (M01000)
